Exchange in Bacteroides thetaiotaomicron VPI-5482 (part 1 of 3)
Subsystem of modelJoint_HS_ALL_c400 (opencobra/cobratoolbox), a genome-scale metabolic model of Bacteroides thetaiotaomicron VPI-5482. It holds 871 reactions and 877 genes.

1. L arabinose isomerase
   LParab-L ⇌ LPrbl-L  (cytosol)
   Genes: lp_3554

2. aspartase racemase
   LPasp-D ⇌ LPasp-L  (cytosol)
   Genes: lp_1523

3. adenylosuccinate synthetase
   LPasp-L + LPgtp + LPimp → 2 LPh + LPpi + LPdcamp + LPgdp  (cytosol)
   Genes: lp_3270

4. adenylosuccinate lyase
   LPdcamp → LPamp + LPfum  (cytosol)
   Genes: lp_3269

5. adenylate kinase
   LPatp + LPamp ⇌ 2 LPadp  (cytosol)
   Genes: lp_1058

6. acetate kinase
   LPatp + LPac ⇌ LPadp + LPactp  (cytosol)
   Genes: lp_2242 or lp_0210 or lp_0310

7. phosphoketolase
   LPpi + LPxu5p-D ⇌ LPh2o + LPactp + LPg3p  (cytosol)
   Genes: lp_2659 and lp_3551

8. phosphotransacetylase
   LPaccoa + LPpi ⇌ LPcoa + LPactp  (cytosol)
   Genes: lp_0807

9. acetaldehyde dehydrogenase acetylating
   LPnad + LPcoa + LPacald ⇌ LPh + LPnadh + LPaccoa  (cytosol)
   Genes: lp_3662 or lp_0329

10. acetyl CoA carboxylase
   LPaccoa + LPatp + LPhco3 → LPh + LPadp + LPmalcoa + LPpi  (cytosol)
   Genes: (lp_0592 and (lp_0362 or lp_0589) and lp_0590 and lp_0591 and (lp_0337 or lp_0854)) or (lp_1680 and (lp_1676 or lp_0362) and lp_1678 and lp_1679 and (lp_0337 or lp_0854))

11. adenylate kinase Inorganic triphosphate
   LPamp + LPpppi ⇌ LPadp + LPppi  (cytosol)
   Genes: lp_1058

12. D alanine D lactate ligase reversible
   LPatp + LPala-D + LPlac-D ⇌ LPadp + LPpi + LPalalac  (cytosol)
   Genes: lp_2345

13. aspartate kinase
   LPatp + LPasp-L ⇌ LPadp + LP4pasp  (cytosol)
   Genes: lp_0979 or lp_2308

14. aspartate semialdehyde dehydrogenase
   LPpi + LPnadp + LPaspsa ⇌ LPh + LPnadph + LP4pasp  (cytosol)
   Genes: lp_2570 or lp_1346

15. L 2 hydroxyisocaproate dehydrogenase
   LP4mop + LPh + LPnadh ⇌ LP2hxic-L + LPnad  (cytosol)
   Genes: lp_1245 or lp_2349 or lp_0350

16. aryl alcohol dehydrogenase
   LPh + LPnadh + LPpacald ⇌ LPnad + LPpea  (cytosol)
   Genes: lp_3054

17. alcohol dehydrogenase glycerol
   LPh + LPnadh + LPglyald ⇌ LPnad + LPglyc  (cytosol)
   Genes: lp_2873 or lp_1665

18. Cardiolipin Synthase LPL specific
   0.02 LPpg_LPL ⇌ LPglyc + 0.01 LPclpn_LPL  (cytosol)
   Genes: lp_3273

19. biomass equation LPL specific
   0.002 LPnad + 27.2 LPh2o + 0.0002 LPcoa + 27.2 LPatp + 1e-05 LPthf + 1e-05 LPbtn + 0.000625 LPpg_LPL + 1.8e-05 LPclpn_LPL + 0.1294 LPCPS_LPL2 + 0.00013 LPLTA_LPL + 0.000617 LPDNA_LPL + 0.01378 LPRTAglc + 0.000164 LPlyspg_LPL + 1e-05 LPMGD + 0.1462 LPPGlac2 + 0.0002 LPudcpdp + 0.00243 LPPROT_LPL_v60 + 1e-06 LPpydx5p + 0.002784 LPRNA_LPL + 1e-05 LPthmpp → 27.2 LPh + 27.2 LPadp + 27.2 LPpi  (cytosol)

20. ATP synthase three protons for one ATP
   3 LPh [extracellular space] + LPadp [cytosol] + LPpi [cytosol] ⇌ 2 LPh [cytosol] + LPh2o [cytosol] + LPatp [cytosol]
   Genes: lp_2363 and lp_2364 and lp_2365 and lp_2366 and lp_2367 and lp_2368 and lp_2369 and lp_2370

21. acetylglutamate kinase
   LPatp + LPacglu → LPadp + LPacg5p  (cytosol)
   Genes: lp_0530 or lp_0488

22. N acetyl g glutamyl phosphate reductase
   LPpi + LPacg5sa + LPnadp ⇌ LPh + LPacg5p + LPnadph  (cytosol)
   Genes: lp_0528 or lp_0487

23. 2 aceto 2 hydroxybutanoate synthase
   LPh + LPpyr + LP2obut → LPco2 + LP2ahbut  (cytosol)
   Genes: lp_1005

24. phosphoribosylaminoimidazole carboxylase
   LPco2 + LPair → LPh + LP5aizc  (cytosol)
   Genes: (lp_2728 and lp_2729) or (lp_1141 and lp_2729)

25. phosphoribosylaminoimidazolesuccinocarboxamide synthase
   LPatp + LPasp-L + LP5aizc ⇌ LPh + LPadp + LPpi + LP25aics  (cytosol)
   Genes: lp_2727

26. adenylosuccinate lyase
   LP25aics → LPfum + LPaicar  (cytosol)
   Genes: lp_3269

27. phosphoribosylaminoimidazolecarboxamide formyltransferase
   LPaicar + LP10fthf ⇌ LPfprica + LPthf  (cytosol)
   Genes: lp_2720

28. IMP cyclohydrolase
   LPh2o + LPimp ⇌ LPfprica  (cytosol)
   Genes: lp_2720

29. dihydrofolate reductase
   LPh + LPnadph + LPdhf ⇌ LPnadp + LPthf  (cytosol)
   Genes: lp_1869

30. glutamate dehydrogenase NADP
   LPh2o + LPglu-L + LPnadp ⇌ LPh + LPakg + LPnh4 + LPnadph  (cytosol)
   Genes: lp_1169

31. 4 aminobutyrate transaminase
   LP4abut + LPakg → LPglu-L + LPsucsal  (cytosol)
   Genes: lp_1721

32. acetylornithine transaminase
   LPakg + LPacorn ⇌ LPglu-L + LPacg5sa  (cytosol)
   Genes: lp_0531

33. aspartate transaminase
   LPakg + LP4hglu ⇌ LPglu-L + LP4h2oxg  (cytosol)
   Genes: lp_1739

34. aspartate transaminase
   LPh + LPakg + LPcys-L ⇌ LPglu-L + LPmercppyr  (cytosol)
   Genes: lp_1739

35. dihydrofolate synthase
   LPglu-L + LPatp + LPdhpt → LPh + LPadp + LPpi + LPdhf  (cytosol)
   Genes: lp_3296 or lp_2321

36. cytidylate kinase CMP
   LPatp + LPcmp ⇌ LPadp + LPcdp  (cytosol)
   Genes: lp_1883

37. cytidylate kinase dCMP
   LPatp + LPdcmp ⇌ LPadp + LPdcdp  (cytosol)
   Genes: lp_1883

38. dTMP kinase
   LPatp + LPdtmp ⇌ LPadp + LPdtdp  (cytosol)
   Genes: lp_0703

39. guanylate kinase GMPATP
   LPatp + LPgmp ⇌ LPadp + LPgdp  (cytosol)
   Genes: lp_1612 or lp_0866

40. phosphoglycerate kinase
   LPadp + LP13dpg ⇌ LPatp + LP3pg  (cytosol)
   Genes: lp_0790

41. phosphoglycerate dehydrogenase
   LPnad + LP3pg → LPh + LPnadh + LP3php  (cytosol)
   Genes: lp_0203 or lp_0785 or lp_2790

42. acetolactate decarboxylase
   LPh + LPalac-S → LPco2 + LPactn-R  (cytosol)
   Genes: lp_2030

43. carbonate dehydratase HCO3 equilibration reaction
   LPh2o + LPco2 ⇌ LPh + LPhco3  (cytosol)
   Genes: lp_2736

44. acetolactate synthase Also catalyzes ACHBS
   LPh + 2 LPpyr → LPco2 + LPalac-S  (cytosol)
   Genes: lp_1005

45. Adenosine deaminase
   LPh + LPh2o + LPadn → LPins + LPnh4  (cytosol)
   Genes: lp_0696

46. glutamine synthetase
   LPglu-L + LPatp + LPnh4 → LPh + LPadp + LPpi + LPgln-L  (cytosol)
   Genes: lp_1581

47. pyruvate kinase
   LPh + LPadp + LPpep → LPatp + LPpyr  (cytosol)
   Genes: lp_1897

48. adenylyl sulfate kinase
   LPatp + LPaps → LPh + LPadp + LPpaps  (cytosol)
   Genes: lp_1379

49. ribonucleoside diphosphate reductase ADP
   LPadp + LPtrdrd → LPh2o + LPdadp + LPtrdox  (cytosol)
   Genes: lp_0692 and lp_0693

50. guanylate kinase GMPdATP
   LPdatp + LPgmp ⇌ LPgdp + LPdadp  (cytosol)
   Genes: lp_1612 or lp_0866

51. ribonucleoside diphosphate reductase GDP
   LPgdp + LPtrdrd → LPh2o + LPdgdp + LPtrdox  (cytosol)
   Genes: lp_0692 and lp_0693

52. adenine deaminase
   LPh + LPh2o + LPade → LPnh4 + LPhxan  (cytosol)
   Genes: lp_3334

53. hypoxanthine phosphoribosyltransferase Hypoxanthine
   LPhxan + LPprpp → LPppi + LPimp  (cytosol)
   Genes: lp_0546

54. IMP dehydrogenase
   LPnad + LPh2o + LPimp → LPh + LPnadh + LPxmp  (cytosol)
   Genes: lp_3194

55. acetyl diaminopimelate deacetylase
   LPh + LPh2o + LPal26da → LPac + LP26dap-LL  (cytosol)
   Genes: lp_2263

56. diaminopimelate epimerase
   LP26dap-LL ⇌ LP26dap-M  (cytosol)
   Genes: lp_2185

57. diaminopimelate decarboxylase
   LPh + LP26dap-M → LPco2 + LPlys-L  (cytosol)
   Genes: lp_1713

58. Lysyl tRNA synthetase
   LPatp + LPlys-L + LPtrnalys → LPh + LPamp + LPppi + LPlystrna  (cytosol)
   Genes: lp_0550

59. phosphoribosylpyrophosphate synthetase
   LPatp + LPr5p ⇌ LPh + LPamp + LPprpp  (cytosol)
   Genes: lp_0471 or lp_2166

60. alanine transaminase
   LPala-L + LPpydx ⇌ LPh + LPpyr + LPpydam  (cytosol)

61. alcohol dehydrogenase ethanol NAD
   LPnad + LPetoh ⇌ LPh + LPnadh + LPacald  (cytosol)
   Genes: lp_2873 or lp_1665 or lp_3662

62. aldehyde dehydrogenase acetaldehyde NAD
   LPnad + LPh2o + LPacald → 2 LPh + LPnadh + LPac  (cytosol)
   Genes: lp_0047

63. aspartate 1 decarboxylase
   LPh + LPasp-L → LPco2 + LPala-B  (cytosol)
   Genes: lp_0579

64. Butyryl acyl carrier proteinmalonyl CoA C acyltransferase
   LPh + LPnadh + LP2beacp → LPnad + LPbutacp  (cytosol)
   Genes: lp_1681

65. Butyryl acyl carrier proteinmalonyl acyl carrier proteinC acyltransferase decarboxylating
   LPh + LPbutacp + LPmalacp → LPco2 + LPacp + LP3oxhacp  (cytosol)
   Genes: lp_1675

66. 3R 3 Hydroxyhexanoyl acyl carrier proteinNADP oxidoreductase
   LPh + LPnadph + LP3oxhacp → LPnadp + LP3hhacp  (cytosol)
   Genes: lp_1674

67. 3R 3 Hydroxybutanoyl acyl carrier protein hydro lyase
   LP3hhacp → LPh2o + LP2theacp  (cytosol)
   Genes: lp_1677 or lp_1670

68. Hexanoyl acyl carrier proteinmalonyl CoA C acyltransferase
   LPh + LPnadh + LP2theacp → LPnad + LPhexacp  (cytosol)
   Genes: lp_1681

69. Hexanoyl acyl carrier proteinmalonyl acyl carrier protein C acyltransferase
   LPh + LPhexacp + LPmalacp → LPco2 + LPacp + LP3oxocacp  (cytosol)
   Genes: lp_1675

70. 3R 3 Hydroxyoctanoyl acyl carrier proteinNADP oxidoreductase
   LPh + LPnadph + LP3oxocacp → LPnadp + LP3hocacp  (cytosol)
   Genes: lp_1674

71. 3R 3 Hydroxybutanoyl acyl carrier protein hydro lyase
   LP3hocacp → LPh2o + LP2toceacp  (cytosol)
   Genes: lp_1677 or lp_1670

72. Octanoyl acyl carrier proteinmalonyl CoA C acyltransferase
   LPh + LPnadh + LP2toceacp → LPnad + LPoctacp  (cytosol)
   Genes: lp_1681

73. aldehyde dehydrogenase D glyceraldehyde NAD
   LPnad + LPh2o + LPglyald → 2 LPh + LPnadh + LPglyc-R  (cytosol)
   Genes: lp_0047

74. p coumaric acid decarboxylase
   LPh + LP4coum → LPco2 + LP4vcoum  (cytosol)
   Genes: lp_3665

75. CPS synthase complex LPL specific
   5 LPh2o + LPdtdp6dm + 2 LPudpg + 2 LPudpgal ⇌ 6 LPh + LPump + LPCPS_LPL + LPdtdp + 3 LPudp  (cytosol)
   Genes: (lp_1177 and lp_1178 and lp_1179 and lp_1180 and lp_1181 and lp_1182 and lp_1183 and lp_1184 and lp_1185) or (lp_1197 and lp_1198 and lp_1199 and lp_1201 and lp_1202 and lp_1203 and lp_1204 and lp_1205 and lp_1206) or (lp_1215 and lp_1216 and lp_1220 and lp_1221 and lp_1222 and lp_1224 and lp_1225 and lp_1226 and lp_1227) or (lp_2099 and lp_2100 and lp_2101 and lp_2102 and lp_2103 and lp_2104 and lp_2106 and lp_2107 and lp_2108)

76. CPS synthase complex LPL specific
   4 LPh2o + 2 LPdtdp6dm + LPudpg + LPudpgal ⇌ 5 LPh + LPump + 2 LPdtdp + LPudp + LPCPS_LPL2  (cytosol)
   Genes: (lp_1177 and lp_1178 and lp_1179 and lp_1180 and lp_1181 and lp_1182 and lp_1183 and lp_1184 and lp_1185) or (lp_1197 and lp_1198 and lp_1199 and lp_1201 and lp_1202 and lp_1203 and lp_1204 and lp_1205 and lp_1206) or (lp_1215 and lp_1216 and lp_1220 and lp_1221 and lp_1222 and lp_1224 and lp_1225 and lp_1226 and lp_1227) or (lp_2099 and lp_2100 and lp_2101 and lp_2102 and lp_2103 and lp_2104 and lp_2106 and lp_2107 and lp_2108)

77. biomass equation LPL Retentostat B t576h No ATP costs
   0.002 LPnad + 0.0002 LPcoa + 1e-05 LPthf + 1e-05 LPbtn + 0.000625 LPpg_LPL + 1.8e-05 LPclpn_LPL + 0.1294 LPCPS_LPL2 + 0.00013 LPLTA_LPL + 0.000596 LPDNA_LPL + 0.01378 LPRTAglc + 0.000164 LPlyspg_LPL + 1e-05 LPMGD + 0.1462 LPPGlac2 + 0.0002 LPudcpdp + 0.001717 LPPROT_LPL_v60 + 1e-06 LPpydx5p + 0.002906 LPRNA_LPL + 1e-05 LPthmpp →  (cytosol)

78. CTPD ribitol 5 phosphate cytidylyltransferase
   LPh + LPctp + LPrbt5p → LPppi + LPcdprbtl  (cytosol)
   Genes: lp_1816

79. CDP ribitol phosphoribitoltransferase 25 units with ribitol P
   LPunagamagp + 25 LPcdprbtl → 25 LPh + 25 LPcmp + LPunRTA  (cytosol)
   Genes: (lp_1818 and (lp_0343 and lp_0344)) or (lp_1819 and (lp_0343 and lp_0344)) or (lp_1977 and (lp_0343 and lp_0344))

80. Phosphatidylglycerol synthase LPL specific
   0.01 LPcdpdag_LPL + LPglyc3p ⇌ LPh + LPcmp + 0.01 LPpgp_LPL  (cytosol)
   Genes: lp_2303

81. Cytosine deaminase
   LPh + LPh2o + LPcsn → LPnh4 + LPura  (cytosol)
   Genes: lp_0696

82. nicotinamidase reversible
   LPh2o + LPncam ⇌ LPnh4 + LPnac  (cytosol)
   Genes: lp_2612

83. NAPRTase
   LPh + LPprpp + LPnac → LPppi + LPnicrnt  (cytosol)
   Genes: lp_2771 or lp_0565

84. nicotinate nucleotide adenylyltransferase
   LPh + LPatp + LPnicrnt → LPppi + LPdnad  (cytosol)
   Genes: lp_1530

85. CDP Diacylglycerol synthetase LPL specific
   LPh + 0.01 LPpa_LPL + LPctp ⇌ LPppi + 0.01 LPcdpdag_LPL  (cytosol)
   Genes: lp_2050

86. galactose 1 phosphate uridylyltransferase
   LPh + LPutp + LPgal1p ⇌ LPppi + LPudpgal  (cytosol)
   Genes: lp_3480

87. UTP glucose 1 phosphate uridylyltransferase
   LPh + LPutp + LPg1p ⇌ LPppi + LPudpg  (cytosol)
   Genes: lp_0757

88. orotate phosphoribosyltransferase
   LPppi + LPorot5p ⇌ LPprpp + LPorot  (cytosol)
   Genes: lp_2697

89. dihydoorotic acid dehydrogenase NAD
   LPnad + LPdhor-S ⇌ LPh + LPnadh + LPorot  (cytosol)
   Genes: lp_2699

90. menaquinol oxidase 71 protons
   2 LPh [cytosol] + 0.5 LPo2 [cytosol] + LPmql7 [cytosol] → LPh2o [cytosol] + 2 LPh [extracellular space] + LPmqn7 [cytosol]
   Genes: (lp_1125 and lp_1126) and lp_1128 and lp_1129

91. ADPribose diphosphatase
   LPh2o + LPadprib → 2 LPh + LPamp + LPr5p  (cytosol)
   Genes: lp_1790 or lp_2762 or lp_2183

92. Dodecanoyl acyl carrier protein malonyl CoA C acyltransferase
   LPh + LPnadh + LP2tddacp → LPnad + LPddeacp  (cytosol)
   Genes: lp_1681

93. Dodecanoyl acyl carrier proteinmalonyl acyl carrier protein C acyltransferase
   LPh + LPddeacp + LPmalacp → LPco2 + LPacp + LP3oxtdacp  (cytosol)
   Genes: lp_1675

94. 3R 3 Hydroxytetradecanoyl acyl carrier proteinNADP oxidoreductase
   LPh + LPnadph + LP3oxtdacp → LPnadp + LP3htdacp  (cytosol)
   Genes: lp_1674

95. 3R 3 Hydroxypalmitoyl acyl carrier protein hydro lyase
   LP3htdacp → LPh2o + LP2ttdeacp  (cytosol)
   Genes: lp_1677 or lp_1670

96. Tetradecanoyl acyl carrier proteinmalonyl CoA C acyltransferase
   LPh + LPnadh + LP2ttdeacp → LPnad + LPtdeacp  (cytosol)
   Genes: lp_1681

97. fumarate reductase NADH
   LPh + LPnadh + LPfum ⇌ LPnad + LPsucc  (cytosol)

98. glycerol 3 phosphate dehydrogenase NAD
   LPnad + LPglyc3p ⇌ LPh + LPnadh + LPdhap  (cytosol)
   Genes: lp_0756

99. alkaline phosphatase
   LPh2o + LPdhap → LPpi + LPdha  (cytosol)

100. fructose 6 phosphate aldolase
   LPf6p ⇌ LPdha + LPg3p  (cytosol)
   Genes: lp_2600 or lp_3617

101. fructose bisphosphate aldolase
   LPfdp ⇌ LPdhap + LPg3p  (cytosol)
   Genes: lp_0330

102. triose phosphate isomerase
   LPdhap ⇌ LPg3p  (cytosol)
   Genes: lp_0791

103. glyceraldehyde 3 phosphate dehydrogenase NAD
   LPnad + LPpi + LPg3p ⇌ LPh + LPnadh + LP13dpg  (cytosol)
   Genes: lp_0789

104. Decanoyl acyl carrier proteinmalonyl CoA C acyltransferase
   LPh + LPnadh + LP2tdeacp → LPnad + LPdecacp  (cytosol)
   Genes: lp_1681

105. Decanoyl acyl carrier proteinmalonyl acyl carrier protein C acyltransferase
   LPh + LPdecacp + LPmalacp → LPco2 + LPacp + LP3oxddacp  (cytosol)
   Genes: lp_1675

106. 3R 3 Hydroxydodecanoyl acyl carrier proteinNADP oxidoreductase
   LPh + LPnadph + LP3oxddacp → LPnadp + LP3hddacp  (cytosol)
   Genes: lp_1674

107. 3R 3 Hydroxybutanoyl acyl carrier protein hydro lyase
   LP3hddacp → LPh2o + LP2tddacp  (cytosol)
   Genes: lp_1677 or lp_1670

108. N acetylglucosamine 6 phosphate deacetylase
   LPh2o + LPacgam6p → LPac + LPgam6p  (cytosol)
   Genes: lp_0562

109. glucosamine 6 phosphate deaminase
   LPh2o + LPgam6p → LPnh4 + LPf6p  (cytosol)
   Genes: lp_0226

110. glutamine fructose 6 phosphate transaminase
   LPgln-L + LPf6p → LPglu-L + LPgam6p  (cytosol)
   Genes: lp_0822

111. phosphoglucosamine mutase
   LPgam1p ⇌ LPgam6p  (cytosol)
   Genes: lp_0820

112. glutamate racemase
   LPglu-D ⇌ LPglu-L  (cytosol)
   Genes: lp_2268

113. Glutamyl tRNA synthetase
   LPglu-L + LPatp + LPtrnaglu → LPh + LPamp + LPppi + LPglutrna  (cytosol)
   Genes: lp_0609

114. protein synthesis LPL belonging to biomass version 60
   2.306 LPh2o + 0.306 LPatp + 2 LPgtp + 0.125 LPalatrna + 0.04 LPargtrna + 0.06 LPasntrna + 0.06 LPasptrna + 0.011 LPcystrna + 0.023 LPglutrna + 0.083 LPglntrna + 0.084 LPglytrna + 0.017 LPhistrna + 0.043 LPiletrna + 0.078 LPleutrna + 0.066 LPlystrna + 0.022 LPmettrna + 0.034 LPphetrna + 0.04 LPprotrna + 0.056 LPsertrna + 0.064 LPthrtrna + 0.006 LPtrptrna + 0.028 LPtyrtrna + 0.06 LPvaltrna → 2.306 LPh + 0.306 LPadp + 2.306 LPpi + 2 LPgdp + 0.125 LPtrnaala + 0.04 LPtrnaarg + 0.06 LPtrnaasn + 0.06 LPtrnaasp + 0.011 LPtrnacys + 0.106 LPtrnaglu + 0.084 LPtrnagly + 0.017 LPtrnahis + 0.043 LPtrnaile + 0.078 LPtrnaleu + 0.066 LPtrnalys + 0.022 LPtrnamet + 0.034 LPtrnaphe + 0.04 LPtrnapro + 0.001 LPPROT_LPL_v60 + 0.056 LPtrnaser + 0.064 LPtrnathr + 0.006 LPtrnatrp + 0.028 LPtrnatyr + 0.06 LPtrnaval  (cytosol)

115. TetrahydrofolateL glutamate gamma ligase ADP forming
   LPglu-L + LPatp + LPthf ⇌ LPh + LPadp + LPpi + LPthfglu  (cytosol)
   Genes: lp_3296 or lp_2321

116. thiamine phosphate kinase
   LPatp + LPthmmp ⇌ LPadp + LPthmpp  (cytosol)

117. dihydrodipicolinate reductase NADPH
   LPh + LPnadph + LP23dhdp → LPnadp + LPthdp  (cytosol)
   Genes: lp_1874

118. homoserine dehydrogenase NADPH
   LPnadp + LPhom-L ⇌ LPh + LPnadph + LPaspsa  (cytosol)
   Genes: lp_0571 or lp_2535

119. dihydrodipicolinate synthase
   LPpyr + LPaspsa → LPh + 2 LPh2o + LP23dhdp  (cytosol)
   Genes: lp_2123 or lp_2685

120. 4 amino 5 hydroxymethyl 2 methylpyrimidine synthetase
   LPh2o + LPair → LPpi + LP4ahmmp + LPgcald + 0.5 LPo2  (cytosol)
   Genes: lp_3492 or lp_1072 or lp_2936

121. glycerol 3 phosphate oxidase
   LPo2 + LPglyc3p → LPdhap + LPh2o2  (cytosol)
   Genes: lp_0371

122. catalase
   2 LPh2o2 → 2 LPh2o + LPo2  (cytosol)
   Genes: lp_3578

123. N acetylmuramoyl L alanine amidase
   LPh2o + LPacmama → LPala-L + LPacmam  (cytosol)
   Genes: lp_1982

124. alanine racemase
   LPala-L ⇌ LPala-D  (cytosol)
   Genes: lp_0523

125. D Alanine lipoteichoic acid ligase
   25 LPatp + 25 LPala-D + 0.01 LPLTA_LPL → 25 LPadp + 25 LPpi + 0.01 LPLTAala_LPL  (cytosol)
   Genes: (lp_2019 and lp_2018 and lp_2017 and lp_2016) or (lp_2019 and lp_2018 and lp_1406 and lp_2016)

126. glycogen phosphorylase
   LPpi + LPglycogen → LPg1p  (cytosol)
   Genes: lp_0025 and lp_0024

127. glucose 1 phosphate adenylyltransferase
   LPh + LPatp + LPg1p → LPppi + LPadpglc  (cytosol)
   Genes: lp_0021 and lp_0022

128. glycogen synthase ADPGlc
   LPadpglc → LPh + LPadp + LPglycogen  (cytosol)
   Genes: lp_0023 and lp_0020

129. dihydroorotase
   LPh2o + LPdhor-S ⇌ LPh + LPcbasp  (cytosol)
   Genes: lp_2702

130. flavin reductase
   LPh + LPnadph + LPribflv → LPnadp + LPribflvRD  (cytosol)
   Genes: lp_0829

131. pyrroline 5 carboxylate reductase
   2 LPh + LPnadph + LP1pyr5c ⇌ LPnadp + LPpro-L  (cytosol)
   Genes: lp_0561

132. ribitol 5 phosphate 2 dehydrogenase NADP
   LPnadp + LPrbt5p ⇌ LPh + LPnadph + LPru5p-D  (cytosol)
   Genes: lp_1817

133. FMN adenylyltransferase
   LPh + LPatp + LPfmn → LPppi + LPfad  (cytosol)
   Genes: lp_2031 or lp_0850

134. inorganic diphosphatase
   LPh2o + LPppi → LPh + 2 LPpi  (cytosol)
   Genes: lp_1837

135. glycerol 3 phosphate cytidylyltransferase
   LPh + LPctp + LPglyc3p → LPppi + LPcdpglyc  (cytosol)
   Genes: lp_0267 or lp_1248

136. CDP glycerol glycerophosphotransferase
   LPcdpglyc + LPunagama → LPh + LPcmp + LPunagamagp  (cytosol)
   Genes: lp_0268 or lp_0269

137. L glutamate 5 semialdehyde dehydratase spontaneous
   LPglu5sa ⇌ LPh + LPh2o + LP1pyr5c  (cytosol)

138. apolipoprotein N acyl transferase
   LPh2o + LPaccoa + LPthdp ⇌ LPcoa + LPacamoxm  (cytosol)
   Genes: lp_2264

139. acyl carrier protein synthase
   LPcoa + LPapoACP → LPh + LPacp + LPpap  (cytosol)
   Genes: (lp_1629 and lp_0522) or (lp_1672 and lp_0522)

140. Malonyl CoAacyl carrier protein S malonyltransferase
   LPmalcoa + LPacp → LPcoa + LPmalacp  (cytosol)
   Genes: lp_1673

141. Hydroxymethylglutaryl CoA synthase
   LPh + LPcoa + LPhmgcoa ⇌ LPh2o + LPaccoa + LPaacoa  (cytosol)
   Genes: lp_2067

142. glucosamine 1 phosphate N acetyltransferase
   LPaccoa + LPgam1p → LPh + LPcoa + LPacgam1p  (cytosol)
   Genes: lp_0467

143. UDP N acetylglucosamine diphosphorylase
   LPh + LPutp + LPacgam1p → LPuacgam + LPppi  (cytosol)
   Genes: lp_0467

144. UDP N acetylglucosamineundecaprenylphosphate N acetylglucosamine 1 phosphate transferase
   LPuacgam + LPudcpp → LPump + LPunaga  (cytosol)
   Genes: lp_0730

145. uridylate kinase UMP
   LPatp + LPump → LPadp + LPudp  (cytosol)
   Genes: lp_2053

146. ribonucleoside diphosphate reductase UDP
   LPudp + LPtrdrd → LPh2o + LPdudp + LPtrdox  (cytosol)
   Genes: lp_0692 and lp_0693

147. L asparaginase
   LPh2o + LPasn-L → LPnh4 + LPasp-L  (cytosol)
   Genes: lp_2738

148. argininosuccinate synthase
   LPatp + LPasp-L + LPcitr-L → LPh + LPamp + LPppi + LPargsuc  (cytosol)
   Genes: lp_0775

149. argininosuccinate lyase
   LPargsuc ⇌ LPfum + LParg-L  (cytosol)
   Genes: lp_0776

150. fumarase
   LPh2o + LPfum ⇌ LPmal-L  (cytosol)
   Genes: lp_1112

151. malolactic enzyme
   LPh + LPmal-L → LPco2 + LPlac-L  (cytosol)
   Genes: lp_1118

152. L lactate dehydrogenase
   LPnad + LPlac-L ⇌ LPh + LPnadh + LPpyr  (cytosol)
   Genes: lp_1101 or lp_0537

153. glutamate 5 semialdehyde dehydrogenase
   LPh + LPnadph + LPglu5p → LPpi + LPnadp + LPglu5sa  (cytosol)
   Genes: lp_0017

154. succinate semialdehyde dehydrogenase NADP
   LPh2o + LPsucsal + LPnadp → 2 LPh + LPnadph + LPsucc  (cytosol)
   Genes: lp_3092

155. phosphoribosylglycinamide formyltransferase
   LP10fthf + LPgar ⇌ LPh + LPthf + LPfgam  (cytosol)
   Genes: lp_2721

156. phosphoribosylformylglycinamidine synthase
   LPh2o + LPatp + LPgln-L + LPfgam → 2 LPh + LPglu-L + LPadp + LPpi + LPfpram  (cytosol)
   Genes: lp_2724 and lp_2725 and lp_2726

157. phosphoribosylaminoimidazole synthetase
   LPatp + LPfpram → LPh + LPadp + LPpi + LPair  (cytosol)
   Genes: lp_2722

158. GMP reductase
   2 LPh + LPnadph + LPgmp → LPnh4 + LPimp + LPnadp  (cytosol)
   Genes: lp_3271

159. thiazole phosphate synthesis
   LPnadp + LPdxyl5p + LPgly + LPMCOSH → 2 LPh + 2 LPh2o + LPco2 + LPnadph + LP4mpetz + LPMCOOH  (cytosol)
   Genes: lp_1479

160. thiamine phosphate diphosphorylase
   LPh + LP4mpetz + LP2mahmp → LPppi + LPthmmp  (cytosol)
   Genes: lp_0115

161. MoaDcysteine sulfur transferase
   LPh2o + LPatp + LPcys-L + LPMCOOH → LPamp + LPppi + LPser-L + LPMCOSH  (cytosol)
   Genes: (lp_1479 and lp_1496 and (lp_2325 and lp_2326)) or ((lp_2179 and lp_2180) and lp_1479 and lp_1496)

162. molybdopterin synthase
   LPh2o + 2 LPMCOSH + LPPreZ → 3 LPh + 2 LPMCOOH + LPMPT  (cytosol)
   Genes: lp_1479 and lp_1478

163. molybdenum cofactor synthase
   LPMPT ⇌ LPMoco  (cytosol)
   Genes: lp_1494

164. Molybdopterin guanine dinucleotide synthase
   LPh + LPgtp + LPMoco → LPh2o + LPppi + LPMGD  (cytosol)
   Genes: lp_1491 and lp_1493

165. asparagine synthase glutamine hydrolysing
   LPh2o + LPatp + LPgln-L + LPasp-L → LPh + LPglu-L + LPamp + LPppi + LPasn-L  (cytosol)
   Genes: lp_0980 or lp_3085

166. Asparaginyl tRNA synthetase
   LPatp + LPasn-L + LPtrnaasn → LPh + LPamp + LPppi + LPasntrna  (cytosol)
   Genes: lp_1740 or lp_0956

167. 3R 3 Hydroxybutanoyl acyl carrier proteinNADP oxidoreductase
   LPh + LPnadph + LPaaacp → LPnadp + LP3hbacp  (cytosol)
   Genes: lp_1674

168. 3R 3 Hydroxybutanoyl acyl carrier protein hydro lyase
   LP3hbacp → LPh2o + LP2beacp  (cytosol)
   Genes: lp_1677 or lp_1670

169. ATP maintenance requirment
   LPh2o + LPatp → LPh + LPadp + LPpi  (cytosol)

170. 3R 3 Hydroxydecanoyl acyl carrier proteinNADP oxidoreductase
   LPh + LPnadph + LP3oxdeacp → LPnadp + LP3hdeacp  (cytosol)
   Genes: lp_1674

171. 3R 3 Hydroxybutanoyl acyl carrier protein hydro lyase
   LP3hdeacp → LPh2o + LP2tdeacp  (cytosol)
   Genes: lp_1677 or lp_1670

172. carbamoyl phosphate synthase glutamine hydrolysing
   LPh2o + 2 LPatp + LPhco3 + LPgln-L → 2 LPh + LPglu-L + 2 LPadp + LPpi + LPcbp  (cytosol)
   Genes: (lp_2700 and lp_2701) or (lp_0526 and lp_0527)

173. aspartate carbamoyltransferase
   LPasp-L + LPcbp → LPh + LPpi + LPcbasp  (cytosol)
   Genes: lp_2703

174. Hexadecanoyl acyl carrier proteinmalonyl CoA C acyltransferase
   LPh + LPnadh + LP2thdeacp → LPnad + LPhdeacp  (cytosol)
   Genes: lp_1681

175. 1 Acyl glycerol 3 phosphate acyltransferase Lb plantarum specific
   0.12 LP2chdeacp + 0.32 LP2cocdacp + 0.01 LPagly3p_LPL + 0.25 LPcpocdacp + 0.26 LPhdeacp + 0.02 LPocdacp + 0.03 LPtdeacp → LPacp + 0.01 LPpa_LPL  (cytosol)
   Genes: lp_2060

176. glycerol 3 phosphate acyltransferase Lb plantarum specific
   0.12 LP2chdeacp + 0.32 LP2cocdacp + 0.25 LPcpocdacp + 0.26 LPhdeacp + 0.02 LPocdacp + 0.03 LPtdeacp + LPglyc3p → LPacp + 0.01 LPagly3p_LPL  (cytosol)

177. Hexadecanoyl acyl carrier proteinmalonyl acyl carrier protein C acyltransferase
   LPh + LPhdeacp + LPmalacp → LPco2 + LPacp + LP3oxocdacp  (cytosol)
   Genes: lp_1675

178. 3R 3 Hydroxyoctadecanoyl acyl carrier proteinNADP oxidoreductase
   LPh + LPnadph + LP3oxocdacp → LPnadp + LP3hocdacp  (cytosol)
   Genes: lp_1674

179. 3R 3 Hydroxyoctadecanoyl acyl carrier protein hydro lyase
   LP3hocdacp → LPh2o + LP2tocdacp  (cytosol)
   Genes: lp_1677 or lp_1670

180. Fatty acid enoyl isomerase FabM reaction 181
   LP2tocdacp ⇌ LP2cocdacp  (cytosol)

181. cyclopropane fatty acid synthase n180
   LP2cocdacp + LPamet → LPh + LPcpocdacp + LPahcys  (cytosol)
   Genes: lp_3174 or lp_1696

182. 3R 3 Hydroxypalmitoyl acyl carrier proteinNADP oxidoreductase
   LPh + LPnadph + LP3oxhdacp → LPnadp + LP3hpaacp  (cytosol)
   Genes: lp_1674

183. 3R 3 Hydroxypalmitoyl acyl carrier protein hydro lyase
   LP3hpaacp → LPh2o + LP2thdeacp  (cytosol)
   Genes: lp_1677 or lp_1670

184. Fatty acid enoyl isomerase FabM reaction
   LP2thdeacp ⇌ LP2chdeacp  (cytosol)

185. CTP synthase glutamine
   LPh2o + LPatp + LPgln-L + LPutp → 2 LPh + LPglu-L + LPadp + LPpi + LPctp  (cytosol)
   Genes: lp_0481

186. phosphopantothenate cysteine ligase
   LPcys-L + LPctp + LP4ppan → LPh + LPpi + LPcdp + LP4ppcys  (cytosol)
   Genes: lp_1614

187. phosphopantothenoylcysteine decarboxylase
   LPh + LP4ppcys → LPco2 + LPpan4p  (cytosol)
   Genes: lp_1614

188. 4 hydroxyphenylacetate 3 monooxygenase
   LPh + LPnadh + LPo2 + LP4hphac → LPnad + LPh2o + LP34dhpha  (cytosol)
   Genes: lp_0070

189. cystathionine g lyase
   LPh2o + LPcysth-L → LP2obut + LPnh4 + LPcys-L  (cytosol)
   Genes: lp_3517 or lp_0255

190. Cysteinyl tRNA synthetase
   LPatp + LPcys-L + LPtrnacys → LPh + LPamp + LPppi + LPcystrna  (cytosol)
   Genes: lp_0610

191. Octanoyl acyl carrier proteinmalonyl acyl carrier protein C acyltransferase decarboxylating
   LPh + LPmalacp + LPoctacp → LPco2 + LPacp + LP3oxdeacp  (cytosol)
   Genes: lp_1675

192. Tetradecanoyl acyl carrier proteinmalonyl acyl carrier protein C acyltransferase
   LPh + LPtdeacp + LPmalacp → LPco2 + LPacp + LP3oxhdacp  (cytosol)
   Genes: lp_1675

193. malate dehydrogenase
   LPnad + LPmal-L ⇌ LPh + LPnadh + LPoaa  (cytosol)
   Genes: lp_3150

194. NADH dehydrogenase Menaquinone 7 no proton
   LPh + LPnadh + LPmqn7 → LPnad + LPmql7  (cytosol)
   Genes: lp_0313 or lp_1069

195. succinate dehydrogenase menaquinone 7
   LPmqn7 + LPsucc ⇌ LPfum + LPmql7  (cytosol)
   Genes: lp_0952 or lp_0055 or lp_1425 or lp_3491

196. 3 hydroxyisobutyrate dehydrogenase
   LPnad + LP3hmp → LPh + LPnadh + LP2mop  (cytosol)
   Genes: lp_2548

197. NADH oxidase H2O2 forming
   LPh + LPnadh + LPo2 → LPnad + LPh2o2  (cytosol)
   Genes: lp_0760 or lp_0766 or lp_1925 or lp_1941 or lp_3449 or lp_1350

198. glutathione peroxidase
   LPh2o2 + 2 LPgthrd → 2 LPh2o + LPgthox  (cytosol)
   Genes: lp_0220

199. Dihydroneopterin monophosphate dephosphorylase
   LPh2o + LPdhpmp → LPh + LPpi + LPdhnpt  (cytosol)

200. dihydroneopterin aldolase
   LPdhnpt → LPgcald + LP2ahhmp  (cytosol)
   Genes: lp_3299

201. 2 amino 4 hydroxy 6 hydroxymethyldihydropteridine diphosphokinase
   LPatp + LP2ahhmp → LPh + LPamp + LP2ahhmd  (cytosol)
   Genes: lp_3298

202. dihydropteroate synthase
   LP4abz + LP2ahhmd → LPppi + LPdhpt  (cytosol)
   Genes: lp_3294

203. NADH oxidase H2O forming
   2 LPh + 2 LPnadh + LPo2 → 2 LPnad + 2 LPh2o  (cytosol)
   Genes: lp_0760 or lp_0766 or lp_1925 or lp_1941 or lp_3449 or lp_1350

204. Dihydroneopterin triphosphate pyrophosphatase
   LPh2o + LPahdt → LPppi + LPdhpmp  (cytosol)
   Genes: lp_3295

205. enolase
   LP2pg ⇌ LPh2o + LPpep  (cytosol)
   Genes: lp_0792 or lp_1920

206. beta fructofuranosidase
   LPh2o + LPsuc6p → LPg6p + LPfru  (cytosol)
   Genes: lp_0187

207. Glucose 6 phosphate isomerase
   LPg6p ⇌ LPg6p-B  (cytosol)
   Genes: lp_2502

208. b phosphoglucomutase
   LPg6p-B ⇌ LPg1p-B  (cytosol)
   Genes: lp_0027 or lp_0066

209. glucose 6 phosphate isomerase
   LPg6p ⇌ LPf6p  (cytosol)
   Genes: lp_2502

210. mannose 6 phosphate isomerase
   LPman6p ⇌ LPf6p  (cytosol)
   Genes: lp_2384

211. phosphofructokinase
   LPatp + LPf6p → LPh + LPadp + LPfdp  (cytosol)
   Genes: lp_1898

212. NADH peroxidase
   LPh + LPnadh + LPh2o2 → LPnad + 2 LPh2o  (cytosol)
   Genes: lp_2544 or lp_1445

213. formylmethionine deformylase
   LPh2o + LPfmet → LPfor + LPmet-L  (cytosol)
   Genes: lp_2935 or lp_2155

214. formate tetrahydrofolate ligase
   LPatp + LPthf + LPfor → LPadp + LPpi + LP10fthf  (cytosol)
   Genes: lp_1779

215. 3 phosphoshikimate 1 carboxyvinyltransferase
   LPpep + LPskm5p ⇌ LPpi + LP3psme  (cytosol)
   Genes: lp_2035

216. chorismate synthase
   LP3psme → LPpi + LPchor  (cytosol)
   Genes: lp_2037

217. 4 amino 4 deoxychorismate synthase
   LPchor + LPgln-L → LPglu-L + LP4adcho  (cytosol)

218. 4 aminobenzoate synthase
   LP4adcho → LPh + LP4abz + LPpyr  (cytosol)

219. nitrate reductase NADH
   LPh + LPnadh + LPno3 → LPnad + LPh2o + LPno2  (cytosol)
   Genes: lp_1497 and lp_1498 and lp_1499 and lp_1500

220. a galactosidase melibiose
   LPh2o + LPmelib → LPglc-D + LPgal  (cytosol)
   Genes: lp_3485

221. aldose 1 epimerase
   LPgal ⇌ LPa_gal-D  (cytosol)
   Genes: lp_1731 or lp_3487 or lp_0826

222. galactokinase
   LPatp + LPa_gal-D → LPh + LPadp + LPgal1p  (cytosol)
   Genes: lp_3482

223. nitrate reductase NADPH
   LPh + LPnadph + LPno3 → LPh2o + LPnadp + LPno2  (cytosol)
   Genes: lp_1497 and lp_1498 and lp_1499 and lp_1500

224. glutamine phosphoribosyldiphosphate amidotransferase
   LPh2o + LPgln-L + LPprpp → LPglu-L + LPppi + LPpram  (cytosol)
   Genes: lp_2723

225. histidinol phosphate transaminase
   LPglu-L + LPimacp → LPh + LPakg + LPhisp  (cytosol)
   Genes: lp_2551

226. leucine transaminase
   LPakg + LPleu-L ⇌ LP4mop + LPglu-L  (cytosol)
   Genes: lp_2390

227. ornithine transacetylase
   LPglu-L + LPacorn ⇌ LPacglu + LPorn-L  (cytosol)
   Genes: lp_0529

228. succinyldiaminopimelate transaminase
   LPakg + LPsl26da ⇌ LPglu-L + LPsl2a6o  (cytosol)
   Genes: lp_0339

229. Octadecanoyl acyl carrier proteinmalonyl CoA C acyltransferase
   LPh + LPnadh + LP2tocdacp → LPnad + LPocdacp  (cytosol)
   Genes: lp_1681

230. histidinol dehydrogenase
   2 LPnad + LPh2o + LPhistd → 3 LPh + 2 LPnadh + LPhis-L  (cytosol)
   Genes: lp_2559

231. orotidine 5 phosphate decarboxylase
   LPh + LPorot5p → LPco2 + LPump  (cytosol)
   Genes: lp_2698

232. 1 3 propanediol dehydrogenase
   LPnad + LP13ppd ⇌ LPh + LPnadh + LP3hppnl  (cytosol)
   Genes: lp_3051

233. phosphoribosyl AMP cyclohydrolase
   LPh + LPh2o + LPprbamp → LPprfp  (cytosol)
   Genes: lp_2553

234. 1 5 phosphoribosyl 5 5 phosphoribosylamino methylideneamino imidazole 4 carboxamide isomerase
   LPprfp ⇌ LPprlp  (cytosol)
   Genes: lp_2556

235. Pyridoxal 5 phosphate phosphatase
   LPh + LPh2o + LPpydx5p → LPpi + LPpydx  (cytosol)

236. pyruvate oxidase
   LPh + LPpi + LPpyr + LPo2 → LPco2 + LPactp + LPh2o2  (cytosol)
   Genes: lp_3587 or lp_3589 or lp_2629 or lp_0852 or lp_0849

237. pyridoxal kinase Pyridoxal
   LPatp + LPpydx → 2 LPh + LPadp + LPpydx5p  (cytosol)
   Genes: lp_0863

238. L iditol 2 dehydrogenase
   LPnad + LPidt ⇌ LPh + LPnadh + LPsrb-L  (cytosol)
   Genes: lp_3545

239. sorbitol 6 phosphate dehydrogenase
   LPnad + LPsbt6p ⇌ LPh + LPnadh + LPf6p  (cytosol)
   Genes: lp_3623 or lp_3657

240. transketolase
   LPe4p + LPxu5p-D ⇌ LPg3p + LPf6p  (cytosol)
   Genes: lp_3538 or lp_1083 or lp_3135

241. transketolase
   LPr5p + LPxu5p-D ⇌ LPg3p + LPs7p  (cytosol)
   Genes: lp_3538 or lp_1083 or lp_3135

242. D sorbitol transport in via proton symport
   LPh [extracellular space] + LPsbt-D [extracellular space] ⇌ LPh [cytosol] + LPsbt-D [cytosol]

243. thioredoxin reductase NADPH
   LPh + LPnadph + LPtrdox → LPnadp + LPtrdrd  (cytosol)
   Genes: lp_2585 or lp_0761

244. UDP N acetylenolpyruvoylglucosamine reductase
   LPh + LPnadph + LPuaccg → LPnadp + LPuamr  (cytosol)
   Genes: lp_0814

245. UDP N acetylmuramoyl L alanine synthetase
   LPatp + LPala-L + LPuamr → LPh + LPadp + LPpi + LPuama  (cytosol)
   Genes: lp_1462

246. beta ketoacyl ACP synthase III
   LPh + LPaccoa + LPmalacp → LPco2 + LPcoa + LPaaacp  (cytosol)
   Genes: lp_0588 or lp_1671

247. pyruvate dehydrogenase
   LPnad + LPcoa + LPpyr → LPnadh + LPco2 + LPaccoa  (cytosol)
   Genes: (lp_2153 and lp_2154) and lp_2152 and lp_2151

248. maltose O acetyltransferase
   LPaccoa + LPmalt → LPcoa + LPacmalt  (cytosol)
   Genes: lp_2550 or lp_2878 or lp_3553

249. Formate C acetyltransferase
   LPcoa + LPpyr ⇌ LPaccoa + LPfor  (cytosol)
   Genes: (lp_3314 and lp_3313) or (lp_2596 and lp_2598)

250. UDP N acetylmuramoyl L alanyl D glutamate synthetase
   LPatp + LPglu-D + LPuama → LPh + LPadp + LPpi + LPuamag  (cytosol)
   Genes: lp_2197

251. UDP N acetylmuramoyl L alanyl D glutamyl meso 2 6 diaminopimelate synthetase
   LPatp + LP26dap-M + LPuamag → LPh + LPadp + LPpi + LPugmd  (cytosol)
   Genes: lp_0977

252. UDP N acetylmuramoyl L alanyl D glutamyl meso 2 6 diaminopimeloyl D alanyl D lactate synthetase
   LPatp + LPalalac + LPugmd → LPh + LPadp + LPpi + LPugmdalac  (cytosol)
   Genes: lp_0518

253. phospho N acetylmuramoyl pentapeptide transferase meso 2 6 diaminopimelate
   LPudcpp + LPugmdalac → LPump + LPuagmdalac  (cytosol)
   Genes: lp_2199

254. UDP N acetylglucosamine N acetylmuramyl pentapeptide pyrophosphoryl undecaprenol N acetylglucosamine transferase
   LPuacgam + LPuagmdalac → LPh + LPudp + LPuaagmdalac  (cytosol)
   Genes: lp_2196

255. peptidoglycan glycosyltransferase
   LPuaagmdalac → LPPGlac2 + LPudcpdp  (cytosol)
   Genes: (lp_1751 and lp_1413 and lp_2200) or (lp_1751 and lp_1413 and lp_1568)

256. D sorbitol dehydrogenase
   LPnad + LPsbt-D → LPh + LPnadh + LPfru  (cytosol)
   Genes: lp_3545

257. Histidyl tRNA synthetase
   LPatp + LPhis-L + LPtrnahis → LPh + LPamp + LPppi + LPhistrna  (cytosol)
   Genes: lp_2561 or lp_1981

258. inositol 2 dehydrogenase
   LPnad + LPinost → LPh + LPnadh + LP2ins  (cytosol)
   Genes: lp_3605 or lp_3608 or lp_3612 or lp_3606

259. NAD kinase
   LPnad + LPatp → LPh + LPadp + LPnadp  (cytosol)
   Genes: lp_2222

260. NAD nucleosidase
   LPnad + LPh2o → LPh + LPadprib + LPncam  (cytosol)

261. prephenate dehydrogenase
   LPnad + LPpphn → LPnadh + LPco2 + LP34hpp  (cytosol)
   Genes: lp_2034

262. L sorbitol dehydrogenase L sorbose producing
   LPnad + LPsbt-L → LPh + LPnadh + LPsrb-L  (cytosol)
   Genes: lp_3545

263. succinate semialdehyde dehydrogenase NAD
   LPnad + LPh2o + LPsucsal → 2 LPh + LPnadh + LPsucc  (cytosol)
   Genes: lp_3092

264. histidinol phosphatase
   LPh2o + LPhisp → LPpi + LPhistd  (cytosol)
   Genes: lp_2563 or lp_2558

265. phosphoribosylglycinamide synthetase
   LPatp + LPgly + LPpram → LPh + LPadp + LPpi + LPgar  (cytosol)
   Genes: lp_2719

266. GMP synthase glutamine hydrolysing
   LPh2o + LPatp + LPgln-L + LPxmp → 2 LPh + LPglu-L + LPamp + LPppi + LPgmp  (cytosol)
   Genes: lp_0914

267. Glycerophosphodiester phosphodiesterase sn Glycero 3 phosphocholine
   LPh2o + LPg3pc → LPh + LPchol + LPglyc3p  (cytosol)
   Genes: lp_2344 or lp_1328 or lp_2582 or lp_1578

268. Glycerophosphodiester phosphodiesterase Glycerophosphoethanolamine
   LPh2o + LPg3pe → LPh + LPglyc3p + LPetha  (cytosol)
   Genes: lp_2344 or lp_1328 or lp_2582 or lp_1578

269. Glycerophosphodiester phosphodiesterase Glycerophosphoserine
   LPh2o + LPg3ps → LPh + LPglyc3p + LPser-L  (cytosol)
   Genes: lp_2344 or lp_1328 or lp_2582 or lp_1578

270. L serine deaminase
   LPser-L → LPpyr + LPnh4  (cytosol)
   Genes: lp_0505 and lp_0506

271. 2 aminoethylphosphonate pyruvate transaminase
   LPpyr + LP2aeppn → LPala-L + LPppaca  (cytosol)
   Genes: lp_0710

272. Alanyl tRNA synthetase
   LPatp + LPala-L + LPtrnaala → LPh + LPamp + LPppi + LPalatrna  (cytosol)
   Genes: lp_2277

273. phosphonoacetaldehyde hydrolase
   LPh2o + LPppaca → LPacald + LPpi  (cytosol)
   Genes: lp_0711

274. pyruvate carboxylase
   LPatp + LPhco3 + LPpyr → LPh + LPadp + LPpi + LPoaa  (cytosol)
   Genes: lp_2136

275. phosphoenolpyruvate carboxykinase
   LPatp + LPoaa → LPco2 + LPadp + LPpep  (cytosol)
   Genes: lp_3418

276. UDP N acetylglucosamine 1 carboxyvinyltransferase
   LPpep + LPuacgam → LPpi + LPuaccg  (cytosol)
   Genes: lp_2361 or lp_0510

277. Seryl tRNA synthetase
   LPatp + LPser-L + LPtrnaser → LPh + LPamp + LPppi + LPsertrna  (cytosol)
   Genes: lp_1012 or lp_0501

278. tryptophan synthase indoleglycerol phosphate
   LPser-L + LP3ig3p → LPh2o + LPg3p + LPtrp-L  (cytosol)
   Genes: lp_1657 or lp_1658

279. Glycerophosphodiester phosphodiesterase Glycerophosphoglycerol
   LPh2o + LPg3pg → LPh + LPglyc + LPglyc3p  (cytosol)
   Genes: lp_2344 or lp_1328 or lp_2582 or lp_1578

280. glycerol kinase
   LPatp + LPglyc → LPh + LPadp + LPglyc3p  (cytosol)
   Genes: lp_0834 or lp_0370

281. Glycerophosphodiester phosphodiesterase Glycerophosphoinositol
   LPh2o + LPg3pi → LPh + LPglyc3p + LPinost  (cytosol)
   Genes: lp_2344 or lp_1328 or lp_2582 or lp_1578

282. GTP cyclohydrolase I
   LPh2o + LPgtp → LPh + LPfor + LPahdt  (cytosol)
   Genes: lp_3297

283. hypothetical enzyme
   LPh2o + LPpyam5p → LPpi + LPpydam  (cytosol)

284. pyridoxal kinase Pyridoxamine
   LPatp + LPpydam → LPh + LPadp + LPpyam5p  (cytosol)
   Genes: lp_0863

285. alpha glucosidase
   LPh2o + LPmalt → 2 LPglc-D  (cytosol)
   Genes: lp_0174

286. hexokinase D glucoseATP
   LPatp + LPglc-D → LPh + LPadp + LPg6p  (cytosol)
   Genes: lp_1573

287. phosphoglucomutase
   LPg1p ⇌ LPg6p  (cytosol)
   Genes: lp_0764